A KEGG organism pathway
Organism: Listeria monocytogenes ATCC 19117 (serotype 4d) (Prokaryotes > Bacteria > Bacilli > Listeria)
Derived from the reference map by orthology, which does not show that the pathway is active here.

Reaction sequence 1
Step 1: Tetrahydrofolate <=> 5,10-Methylenetetrahydrofolate. 5,10-Methylenetetrahydrofolate + Glycine + H2O <=> Tetrahydrofolate + L-Serine (R00945, EC 2.1.2.1). Catalysed by glycine hydroxymethyltransferase: glyA (LMOATCC19117_2549).
Step 2: 5,10-Methylenetetrahydrofolate <=> 5,10-Methenyltetrahydrofolate. 5,10-Methylenetetrahydrofolate + NADP+ <=> 5,10-Methenyltetrahydrofolate + NADPH (R01220, EC 1.5.1.5). Catalysed by methylenetetrahydrofolate dehydrogenase (NADP+) / methenyltetrahydrofolate cyclohydrolase: folD (LMOATCC19117_1367).
Step 3: 5,10-Methenyltetrahydrofolate <=> 10-Formyltetrahydrofolate. 5,10-Methenyltetrahydrofolate + H2O <=> 10-Formyltetrahydrofolate + H+ (R01655, EC 3.5.4.9). Catalysed by methylenetetrahydrofolate dehydrogenase (NADP+) / methenyltetrahydrofolate cyclohydrolase: folD.
Step 4: 10-Formyltetrahydrofolate <=> Tetrahydrofolate. Tetrahydrofolate + Formate + ATP <=> ADP + Orthophosphate + 10-Formyltetrahydrofolate (R00943, EC 6.3.4.3). Catalysed by formate--tetrahydrofolate ligase: fhs (LMOATCC19117_1895).

Further reactions
* L-Methionine => S-Adenosyl-L-methionine. Orthophosphate + Diphosphate + S-Adenosyl-L-methionine <=> ATP + L-Methionine + H2O (R00177, EC 2.5.1.6). Catalysed by S-adenosylmethionine synthetase: metK (LMOATCC19117_1679).
* 5-Methyltetrahydrofolate <=> Tetrahydrofolate. 5-Methyltetrahydrofolate + L-Homocysteine <=> Tetrahydrofolate + L-Methionine (R00946, EC 2.1.1.13). Catalysed by methionine synthase / methylenetetrahydrofolate reductase (NADH): LMOATCC19117_1693.
* Tetrahydrofolate <=> 5,10-Methylenetetrahydrofolate. [Protein]-S8-aminomethyldihydrolipoyllysine + Tetrahydrofolate <=> Dihydrolipoylprotein + 5,10-Methylenetetrahydrofolate + Ammonia (R04125, EC 2.1.2.10). Catalysed by glycine cleavage system T protein (aminomethyltransferase): gcvT (LMOATCC19117_1355).
* 5,10-Methylenetetrahydrofolate <=> Dihydrofolate. dUMP + 5,10-Methylenetetrahydrofolate <=> Dihydrofolate + dTMP (R02101, EC 2.1.1.45). Catalysed by thymidylate synthase: thyA (LMOATCC19117_1893).
* Dihydrofolate <=> Tetrahydrofolate. Tetrahydrofolate + NAD+ <=> Dihydrofolate + NADH + H+ (R00936, EC 1.5.1.3). Catalysed by dihydrofolate reductase: folA (LMOATCC19117_1892).
* Dihydrofolate <=> Tetrahydrofolate. Tetrahydrofolate + NADP+ <=> Dihydrofolate + NADPH + H+ (R00939, EC 1.5.1.3). Catalysed by dihydrofolate reductase: folA.
* 5,10-Methylenetetrahydrofolate => 5-Methyltetrahydrofolate. 5-Methyltetrahydrofolate + NAD+ <=> 5,10-Methylenetetrahydrofolate + NADH + H+ (R07168, EC 1.5.1.54). Catalysed by methionine synthase / methylenetetrahydrofolate reductase (NADH): LMOATCC19117_1693.
* 5,10-Methenyltetrahydrofolate => Folinic acid. Folinic acid <=> 5,10-Methenyltetrahydrofolate + H2O (R02300, EC 2.1.2.10). Catalysed by glycine cleavage system T protein (aminomethyltransferase): gcvT.
* Folinic acid => 5,10-Methenyltetrahydrofolate. ATP + Folinic acid + H+ <=> ADP + Orthophosphate + 5,10-Methenyltetrahydrofolate (R02301, EC 6.3.3.2). Catalysed by 5-formyltetrahydrofolate cyclo-ligase: LMOATCC19117_1343.
* 5,10-Methenyltetrahydrofolate => Tetrahydrofolate. 5'-Phosphoribosylglycinamide + 5,10-Methenyltetrahydrofolate + H2O <=> 5'-Phosphoribosyl-N-formylglycinamide + Tetrahydrofolate (R04326, EC 2.1.2.2). Catalysed by phosphoribosylglycinamide formyltransferase 1: purN (LMOATCC19117_1781).
* 10-Formyltetrahydrofolate <=> Tetrahydrofolate. 10-Formyltetrahydrofolate + 5'-Phosphoribosylglycinamide <=> Tetrahydrofolate + 5'-Phosphoribosyl-N-formylglycinamide (R04325, EC 2.1.2.2). Catalysed by phosphoribosylglycinamide formyltransferase 1: purN.
* 10-Formyltetrahydrofolate <=> Tetrahydrofolate. 10-Formyltetrahydrofolate + 1-(5'-Phosphoribosyl)-5-amino-4-imidazolecarboxamide <=> Tetrahydrofolate + 1-(5'-Phosphoribosyl)-5-formamido-4-imidazolecarboxamide (R04560, EC 2.1.2.3). Catalysed by phosphoribosylaminoimidazolecarboxamide formyltransferase / IMP cyclohydrolase: purH (LMOATCC19117_1780).
* Folate => Tetrahydrofolate. Tetrahydrofolate + 2 NAD+ <=> Folate + 2 NADH + 2 H+ (R00937, EC 1.5.1.3). Catalysed by dihydrofolate reductase: folA.
* Folate => Tetrahydrofolate. Tetrahydrofolate + 2 NADP+ <=> Folate + 2 NADPH + 2 H+ (R00940, EC 1.5.1.3). Catalysed by dihydrofolate reductase: folA.
* Folate <=> Dihydrofolate. Dihydrofolate + NAD+ <=> Folate + NADH + H+ (R02235, EC 1.5.1.3). Catalysed by dihydrofolate reductase: folA.
* Folate <=> Dihydrofolate. Dihydrofolate + NADP+ <=> Folate + NADPH + H+ (R02236, EC 1.5.1.3). Catalysed by dihydrofolate reductase: folA.

Other genes on the map
* gcvP1 (LMOATCC19117_1356): glycine cleavage system P protein, subunit 1 [K00282; EC 1.4.4.2]
* gcvP2 (LMOATCC19117_1357): glycine cleavage system P protein, subunit 2 [K00283; EC 1.4.4.2]
* pdhD (LMOATCC19117_1077): dihydrolipoamide dehydrogenase [K00382; EC 1.8.1.4]
* LMOATCC19117_1378: dihydrolipoamide dehydrogenase [K00382; EC 1.8.1.4]
* gcvH (LMOATCC19117_2433): glycine cleavage system H protein [K02437]

The pathway described above: One carbon pool by folate - Listeria monocytogenes ATCC 19117 (serotype 4d)
KEGG pathway lmoa00670
Class: Metabolism > Metabolism of cofactors and vitamins

Modules complete in this genome
* Tetrahydrofolate biosynthesis, GTP => THF (M00126)
* C1-unit interconversion, prokaryotes (M00140)
* Glycine cleavage system (M00621)
